A KEGG organism pathway
Organism: Haemophilus influenzae Hi375 (Prokaryotes > Bacteria > other Gammaproteobacteria > Haemophilus)
Projected from a reference pathway through KEGG orthologs, so not all of it need apply to this organism.

## Genes
- NF38_04735: DNA polymerase III subunit epsilon [K02342; EC 2.7.7.7]
- dnaE (NF38_01240): DNA polymerase III subunit alpha [K02337; EC 2.7.7.7]
- NF38_06045: DNA polymerase III subunit gamma/tau [K02343; EC 2.7.7.7]
- NF38_02790: DNA polymerase III subunit delta' [K02341; EC 2.7.7.7]
- NF38_00360: DNA polymerase III subunit delta [K02340; EC 2.7.7.7]
- NF38_05430: DNA polymerase III subunit psi [K02344; EC 2.7.7.7]
- NF38_06805: DNA polymerase III subunit chi [K02339; EC 2.7.7.7]
- NF38_00010: DNA polymerase III subunit beta [K02338; EC 2.7.7.7]
- NF38_07665: DNA helicase [K02314; EC 5.6.2.3]
- dnaG (NF38_02415): DNA primase [K02316; EC 2.7.7.101]
- NF38_04155: single-stranded DNA-binding protein [K03111]
- NF38_03230: single-stranded DNA-binding protein [K03111]
- NF38_04730: ribonuclease H [K03469; EC 3.1.26.4]
- rnhB (NF38_08810): ribonuclease HII [K03470; EC 3.1.26.4]
- NF38_00665: DNA polymerase I [K02335; EC 2.7.7.7]
- ligA (NF38_08610): NAD-dependent DNA ligase LigA [K01972; EC 6.5.1.2]

Name of this pathway: DNA replication - Haemophilus influenzae Hi375
KEGG pathway hih03030
Class: Genetic Information Processing > Replication and repair

A complex network of interacting proteins and enzymes is required for DNA replication. Generally, DNA replication follows a multistep enzymatic pathway. At the DNA replication fork, a DNA helicase (DnaB or MCM complex) precedes the DNA synthetic machinery and unwinds the duplex parental DNA in cooperation with the SSB or RPA. On the leading strand, replication occurs continuously in a 5 to 3 direction, whereas on the lagging strand, DNA replication occurs discontinuously by synthesis and joining of short Okazaki fragments. In prokaryotes, the leading strand replication apparatus consists of a DNA polymerase (pol III core), a sliding clamp (beta), and a clamp loader (gamma delta complex). The DNA primase (DnaG) is needed to form RNA primers. Normally, during replication of the lagging-strand DNA template, an RNA primer is removed either by an RNase H or by the 5 to 3 exonuclease activity of DNA pol I, and the DNA ligase joins the Okazaki fragments. In eukaryotes, three DNA polymerases (alpha, delta, and epsilon) have been identified. DNA primase forms a permanent complex with DNA polymerase alpha. PCNA and RFC function as a clamp and a clamp loader. FEN 1 and RNase H1 remove the RNA from the Okazaki fragments and DNA ligase I joins the DNA.
